Pseudomonas_SEED_model (Waschina/gapseqEval): Lysine degradation
Organism: an organism or community that the file does not name
12 reactions and 12 genes.
The model file names no subsystems; reactions are grouped by the subsystem or pathway that their identifiers have in BiGG, VMH, KEGG or MetaCyc, so a group may be only a fragment of its pathway.

- L-3-Aminobutyryl-CoA <-> NH3 + H+ + Crotonyl-CoA in the cytosol_0. L-3-Aminobutyryl-CoA ammonia-lyase (EC 4.3.1.14), encoded by 6666666.524384.peg.3558.
- NADH + H+ + Crotonyl-CoA -> NAD + Butyryl-CoA in the cytosol_0. Butanoyl-CoA:(acceptor) 2,3-oxidoreductase (EC 1.3.1.44, 1.3.8.1), encoded by 6666666.524384.peg.2697 or 6666666.524384.peg.2469.
- 2-Oxo-6-aminocaproate -> H2O + H+ + delta1-Piperideine-2-carboxylate in the cytosol_0. 6-Amino-2-oxohexanoate cyclation, encoded by unknown gene.
- O2 + L-Pipecolate -> H2O2 + H+ + delta1-Piperideine-6-L-carboxylate in the cytosol_0. L-Pipecolate:oxygen 1,6-oxidoreductase (EC 1.5.3.7), encoded by 6666666.524384.peg.1083.
- S-Adenosyl-L-methionine + Protein lysine <-> S-Adenosyl-homocysteine + H+ + Protein N6-methyl-L-lysine in the cytosol_0. rxn06515 (EC 2.1.1.43, 2.1.1.59, 2.1.1.60), encoded by 6666666.524384.peg.3358.
- S-Adenosyl-L-methionine + Protein N6,N6-dimethyl-L-lysine <-> S-Adenosyl-homocysteine + Protein N6,N6,N6-trimethyl-L-lysine in the cytosol_0. S-Adenosyl-L-methionine:cytochrome-c-L-lysine N6-methyltransferase (EC 2.1.1.43, 2.1.1.59, 2.1.1.60), encoded by 6666666.524384.peg.3358.
- S-Adenosyl-L-methionine + Protein N6-methyl-L-lysine <-> S-Adenosyl-homocysteine + H+ + Protein N6,N6-dimethyl-L-lysine in the cytosol_0. S-Adenosyl-L-methionine:cytochrome-c-L-lysine N6-methyltransferase (EC 2.1.1.43, 2.1.1.59, 2.1.1.60), encoded by 6666666.524384.peg.3358.
- H2O + 5-Aminopentanamide -> NH3 + 5-Aminopentanoate in the cytosol_0. 5-Aminopentanamide amidohydrolase (EC 3.5.1.30), encoded by 6666666.524384.peg.3811 or 6666666.524384.peg.3811.
- H2O + NADP + Lysopine <-> NADPH + Pyruvate + L-Lysine + H+ in the cytosol_0. N2 D 1 carboxylethyl L lysine NADP plus oxidoreductase L lysine forming (EC 1.5.1.16), encoded by 6666666.524384.peg.417.
- L-Lysine + H+ -> CO2 + Cadaverine in the cytosol_0. L lysine carboxy lyase cadaverine forming (EC 4.1.1.18), encoded by 6666666.524384.peg.1917.
- L-Lysine <-> D-Lysine in the cytosol_0. lysine racemase (EC 5.1.1.5, 5.1.1.9), encoded by 6666666.524384.peg.5466 or 6666666.524384.peg.3198 or 6666666.524384.peg.1829.
- D-Lysine <-> 2,5-Diaminohexanoate in the cytosol_0. D-2,6-Diaminohexanoic acid 5,6-aminomutase (EC 5.4.3.4), encoded by 6666666.524384.peg.4207.